SRR9220419.asm1 (Gibbons-Lab/2021_microbiome_course_data): Cell Wall/Membrane/Envelope Metabolism
Organism: an organism or community that the file does not name
3 reactions and 3 genes.
The model file names no subsystems; reactions are grouped by the subsystem or pathway that their identifiers have in BiGG, VMH, KEGG or MetaCyc, so a group may be only a fragment of its pathway.

1. UDP-N-acetylglucosamine diphosphorylase (UAGDP_1)
   N-Acetyl-D-glucosamine 1-phosphate + UTP + H+ → Diphosphate + UDP-N-acetyl-D-glucosamine  (cytosol)
   Genes: k141_57_72

2. UDP-N-acetylglucosamine 1-carboxyvinyltransferase (UAGCVT_1)
   Phosphoenolpyruvate + UDP-N-acetyl-D-glucosamine → Phosphate + UDP-N-acetyl-3-O-(1-carboxyvinyl)-D-glucosamine  (cytosol)
   Genes: k141_50_6

3. UDP-N-acetylglucosamine-N-acetylmuramyl-(pentapeptide)pyrophosphoryl-undecaprenol N-acetylglucosamine transferase (UAGPT2_1)
   Undecaprenyl-diphospho-N-acetylmuramoyl-L-alanyl-gamma-D-glutamyl-L-lysyl-D-alanyl-D-alanine + UDP-N-acetyl-D-glucosamine ⇌ Undecaprenyl-diphospho-N-acetylmuramoyl-(N-acetylglucosamine)-L-alanyl-gamma-D-glutamyl-L-lysyl-D-alanyl-D-alanine + UDP + H+  (cytosol)
   Genes: k141_63_16